Transport, periplasmatic in Comamonas testosteroni KF 1 (part 1 of 2)
Subsystem of AGORA2 Comamonas testosteroni KF 1, a genome-scale metabolic model of Comamonas testosteroni KF 1, version 2.01. It holds 282 reactions.

- meso-2,6-Diaminoheptanedioate [extracellular space] <-> meso-2,6-Diaminoheptanedioate [periplasm]. meso-2,6-Diaminoheptanedioate diffusion extracellular to periplasm, no gene assigned.
- meso-2,6-Diaminoheptanedioate [periplasm] + H+ [periplasm] <-> meso-2,6-Diaminoheptanedioate [cytosol] + H+ [cytosol]. meso-2,6-Diaminoheptanedioate transport via proton symport, reversible, periplasmatic, no gene assigned.
- 2-Hydroxyphenylacetate [extracellular space] <-> 2-Hydroxyphenylacetate [periplasm]. 2-Hydroxyphenylacetate diffusion extracellular to periplasm, no gene assigned.
- 2-Hydroxyphenylacetate [periplasm] + H+ [periplasm] <-> 2-Hydroxyphenylacetate [cytosol] + H+ [cytosol]. 2-Hydroxyphenylacetate transport in via proton symport reversible, periplasmatic, no gene assigned.
- 4-Aminobutanoate [extracellular space] <-> 4-Aminobutanoate [periplasm]. 4-Aminobutanoate diffusion extracellular to periplasm, no gene assigned.
- 4-Aminobutanoate [periplasm] + H+ [periplasm] <-> 4-Aminobutanoate [cytosol] + H+ [cytosol]. Transport of 4-Aminobutyrate  via Proton Symport, Reversible, periplasmatic, no gene assigned.
- 4-hydroxyphenylacetate [extracellular space] <-> 4-hydroxyphenylacetate [periplasm]. 4-hydroxyphenylacetate diffusion extracellular to periplasm, no gene assigned.
- 4-hydroxyphenylacetate [periplasm] + H+ [periplasm] <-> 4-hydroxyphenylacetate [cytosol] + H+ [cytosol]. hydroxyphenylacetate transport in via proton symporter, periplasmatic, no gene assigned.
- 5-Fluorouracil [extracellular space] <-> 5-Fluorouracil [periplasm]. 5-Fluorouracil diffusion extracellular to periplasm, no gene assigned.
- 5-Fluorouracil [periplasm] <-> 5-Fluorouracil [cytosol]. 5-Fluorouracil transport via Faciliated Diffusion, periplasmatic, no gene assigned.
- 7-Aminoclonazepam [extracellular space] <-> 7-Aminoclonazepam [periplasm]. 7-Aminoclonazepam diffusion extracellular to periplasm, no gene assigned.
- Acetoacetate [extracellular space] <-> Acetoacetate [periplasm]. acetoacetate diffusion extracellular to periplasm, no gene assigned.
- Acetoacetate [periplasm] + H+ [periplasm] <-> Acetoacetate [cytosol] + H+ [cytosol]. Acetoacetate Transport via Proton Symport, periplasmatic, no gene assigned.
- N-acetyl-D-glucosamine [extracellular space] <-> N-acetyl-D-glucosamine [periplasm]. N-acetyl-D-glucosamine diffusion extracellular to periplasm, no gene assigned.
- N-acetyl-D-glucosamine [periplasm] + Phosphoenolpyruvate [cytosol] -> N-acetyl-D-glucosamine 6-phosphate(2-) [cytosol] + Pyruvate [cytosol]. N-Acetyl-D-glucosamine transport via PEP:Pyr PTS, periplasmatic, no gene assigned.
- Acetate [extracellular space] <-> Acetate [periplasm]. acetate diffusion extracellular to periplasm, no gene assigned.
- Acetate [periplasm] <-> Acetate [cytosol]. acetate transporter, periplasmatic, no gene assigned.
- Adenosylcobalamin [extracellular space] <-> Adenosylcobalamin [periplasm]. Adenosylcobalamin diffusion extracellular to periplasm, no gene assigned.
- Adenosylcobalamin [periplasm] + ATP [cytosol] + H2O [cytosol] -> Adenosylcobalamin [cytosol] + ADP [cytosol] + H+ [cytosol] + phosphate [cytosol]. Adenosylcobalamin transport via ABC system, periplasmatic, no gene assigned.
- 2-Oxoglutarate [extracellular space] <-> 2-Oxoglutarate [periplasm]. 2-Oxoglutarate diffusion extracellular to periplasm, no gene assigned.
- 2-Oxoglutarate [periplasm] + H+ [periplasm] <-> 2-Oxoglutarate [cytosol] + H+ [cytosol]. 2-oxoglutarate reversible transport via symport, periplasmatic, no gene assigned.
- L-alanyl-L-aspartate [extracellular space] <-> L-alanyl-L-aspartate [periplasm]. L-alanyl-L-aspartate diffusion extracellular to periplasm, no gene assigned.
- L-alanyl-L-aspartate [periplasm] + ATP [cytosol] + H2O [cytosol] -> ADP [cytosol] + L-alanyl-L-aspartate [cytosol] + H+ [cytosol] + phosphate [cytosol]. L-alanyl-L-aspartate transport via ABC system, periplasmatic, no gene assigned.
- L-alanyl-L-glutamine [extracellular space] <-> L-alanyl-L-glutamine [periplasm]. L-alanyl-L-glutamine diffusion extracellular to periplasm, no gene assigned.
- L-alanyl-L-glutamine [periplasm] + ATP [cytosol] + H2O [cytosol] -> ADP [cytosol] + L-alanyl-L-glutamine [cytosol] + H+ [cytosol] + phosphate [cytosol]. L-alanyl-L-glutamine transport via ABC system, periplasmatic, no gene assigned.
- L-alanyl-L-glutamate [extracellular space] <-> L-alanyl-L-glutamate [periplasm]. L-alanyl-L-glutamate diffusion extracellular to periplasm, no gene assigned.
- L-alanyl-L-glutamate [periplasm] + ATP [cytosol] + H2O [cytosol] -> ADP [cytosol] + L-alanyl-L-glutamate [cytosol] + H+ [cytosol] + phosphate [cytosol]. L-alanyl-L-glutamate transport via ABC system, periplasmatic, no gene assigned.
- L-alanylglycine [extracellular space] <-> L-alanylglycine [periplasm]. L-alanylglycine diffusion extracellular to periplasm, no gene assigned.
- L-alanylglycine [periplasm] + ATP [cytosol] + H2O [cytosol] -> ADP [cytosol] + L-alanylglycine [cytosol] + H+ [cytosol] + phosphate [cytosol]. L-alanylglycine transport via ABC system, periplasmatic, no gene assigned.
- L-alanyl-L-histidine [extracellular space] <-> L-alanyl-L-histidine [periplasm]. L-alanyl-L-histidine diffusion extracellular to periplasm, no gene assigned.
- L-alanyl-L-histidine [periplasm] + ATP [cytosol] + H2O [cytosol] -> ADP [cytosol] + L-alanyl-L-histidine [cytosol] + H+ [cytosol] + phosphate [cytosol]. L-alanyl-L-histidine transport via ABC system, periplasmatic, no gene assigned.
- L-alanyl-L-leucine [extracellular space] <-> L-alanyl-L-leucine [periplasm]. L-alanyl-L-leucine diffusion extracellular to periplasm, no gene assigned.
- L-alanyl-L-leucine [periplasm] + ATP [cytosol] + H2O [cytosol] -> ADP [cytosol] + L-alanyl-L-leucine [cytosol] + H+ [cytosol] + phosphate [cytosol]. L-alanyl-L-leucine transport via ABC system, periplasmatic, no gene assigned.
- L-alanyl-L-threonine [extracellular space] <-> L-alanyl-L-threonine [periplasm]. L-alanyl-L-threonine diffusion extracellular to periplasm, no gene assigned.
- L-alanyl-L-threonine [periplasm] + ATP [cytosol] + H2O [cytosol] -> ADP [cytosol] + L-alanyl-L-threonine [cytosol] + H+ [cytosol] + phosphate [cytosol]. L-alanyl-L-threonine transport via ABC system, periplasmatic, no gene assigned.
- D-alanine [extracellular space] <-> D-alanine [periplasm]. D-alanine diffusion extracellular to periplasm, no gene assigned.
- D-alanine [periplasm] + H+ [periplasm] <-> D-alanine [cytosol] + H+ [cytosol]. D-Alanine Transport via Proton Symport, periplasmatic, no gene assigned.
- Allantoin [extracellular space] <-> Allantoin [periplasm]. Allantoin diffusion extracellular to periplasm, no gene assigned.
- Allantoin [periplasm] + H+ [periplasm] <-> Allantoin [cytosol] + H+ [cytosol]. Allatoin transport in via proton symport, periplasmatic, no gene assigned.
- 7-Amino Nitrozepam [extracellular space] <-> 7-Amino Nitrozepam [periplasm]. 7-Amino Nitrozepam diffusion extracellular to periplasm, no gene assigned.
- L-arabinose [extracellular space] <-> L-arabinose [periplasm]. L-arabinose diffusion extracellular to periplasm, no gene assigned.
- L-arabinose [periplasm] + ATP [cytosol] + H2O [cytosol] -> ADP [cytosol] + L-arabinose [cytosol] + H+ [cytosol] + phosphate [cytosol]. L-arabinose transport via ABC system, periplasmatic (EC 3.6.3.17), no gene assigned.
- Arbutin [extracellular space] <-> Arbutin [periplasm]. Arbutin diffusion extracellular to periplasm, no gene assigned.
- Arbutin [periplasm] + Phosphoenolpyruvate [cytosol] -> Arbutin 6-phosphate [cytosol] + Pyruvate [cytosol]. arbutin transport via PEP:Pyr PTS, periplasmatic, no gene assigned.
- L-asparagine [extracellular space] <-> L-asparagine [periplasm]. L-asparagine diffusion extracellular to periplasm, no gene assigned.
- L-asparagine [periplasm] + H+ [periplasm] <-> L-asparagine [cytosol] + H+ [cytosol]. L-asparagine reversible transport via proton symport, periplasmatic, no gene assigned.
- arsenite [extracellular space] <-> arsenite [periplasm]. arsenite diffusion extracellular to periplasm, no gene assigned.
- arsenite [periplasm] <-> arsenite [cytosol]. arsenite transport via diffusion, periplasmatic, no gene assigned.
- arsenate [extracellular space] <-> arsenate [periplasm]. arsenate diffusion extracellular to periplasm, no gene assigned.
- arsenate [periplasm] <-> arsenate [cytosol]. Arsenate transport via permease, periplasmatic, no gene assigned.
- L-aspartate [extracellular space] <-> L-aspartate [periplasm]. L-aspartate diffusion extracellular to periplasm, no gene assigned.
- L-aspartate [periplasm] + ATP [cytosol] + H2O [cytosol] -> ADP [cytosol] + L-aspartate [cytosol] + H+ [cytosol] + phosphate [cytosol]. L-aspartate transport via ABC system, periplasmatic (EC 3.6.3.21), no gene assigned.
- (R)-3-hydroxybutyrate [extracellular space] <-> (R)-3-hydroxybutyrate [periplasm]. (R)-3-hydroxybutyrate diffusion extracellular to periplasm, no gene assigned.
- (R)-3-hydroxybutyrate [periplasm] <-> (R)-3-hydroxybutyrate [cytosol]. Transport of (R)-3-hydroxybutanoate [extraorganism-cytosol](passive), periplasmatic, no gene assigned.
- Biotin [extracellular space] <-> Biotin [periplasm]. Biotin diffusion extracellular to periplasm, no gene assigned.
- ATP [cytosol] + Biotin [periplasm] + H2O [cytosol] -> ADP [cytosol] + Biotin [cytosol] + H+ [cytosol] + phosphate [cytosol]. Biotin transport via ABC system, periplasmatic, no gene assigned.
- butanesulfonate [extracellular space] <-> butanesulfonate [periplasm]. butanesulfonate diffusion extracellular to periplasm, no gene assigned.
- ATP [cytosol] + butanesulfonate [periplasm] + H2O [cytosol] -> ADP [cytosol] + butanesulfonate [cytosol] + H+ [cytosol] + phosphate [cytosol]. butanesulfonate transport via ABC system, periplasmatic, no gene assigned.
- Butyrate [extracellular space] <-> Butyrate [periplasm]. butyrate diffusion extracellular to periplasm, no gene assigned.
- Butyrate [periplasm] + H+ [periplasm] <-> Butyrate [cytosol] + H+ [cytosol]. Butyrate Transport via Proton Symport, Reversible, periplasmatic, no gene assigned.
- calcium(2+) [extracellular space] <-> calcium(2+) [periplasm]. calcium(2+) diffusion extracellular to periplasm (EC 3.6.3.8), no gene assigned.
- calcium(2+) [periplasm] + H+ [cytosol] -> calcium(2+) [cytosol] + H+ [periplasm]. Calcium transport via proton antiport, irreversible, periplasmatic, no gene assigned.
- Cob(I)alamin [extracellular space] <-> Cob(I)alamin [periplasm]. Cob(I)alamin diffusion extracellular to periplasm, no gene assigned.
- ATP [cytosol] + Cob(I)alamin [periplasm] + H2O [cytosol] -> ADP [cytosol] + Cob(I)alamin [cytosol] + H+ [cytosol] + phosphate [cytosol]. Cob(1)alamin transport via ABC system, periplasmatic (EC 3.6.3.33), no gene assigned.
- Cob(II)alamin [extracellular space] <-> Cob(II)alamin [periplasm]. Cob(II)alamin diffusion extracellular to periplasm, no gene assigned.
- ATP [cytosol] + Cob(II)alamin [periplasm] + H2O [cytosol] -> ADP [cytosol] + Cob(II)alamin [cytosol] + H+ [cytosol] + phosphate [cytosol]. Cob(II)alamin transport via ABC system, periplasmatic, no gene assigned.
- ATP [cytosol] + Cadmium [cytosol] + H2O [cytosol] -> ADP [cytosol] + Cadmium [periplasm] + H+ [cytosol] + phosphate [cytosol]. cadmium transport out via ABC system, periplasmatic, no gene assigned.
- Cadmium [cytosol] + H+ [periplasm] + potassium [periplasm] <-> Cadmium [periplasm] + H+ [cytosol] + potassium [cytosol]. cadmium transport out via antiport, reversible, periplasmatic, no gene assigned.
- Cadmium [extracellular space] <-> Cadmium [periplasm]. Cadmium diffusion extracellular to periplasm, no gene assigned.
- potassium [periplasm] <-> potassium [cytosol]. potassium transport via uniport reversible (facilitated diffusion), periplasmatic, no gene assigned.
- H+ [periplasm] + potassium [cytosol] -> H+ [cytosol] + potassium [periplasm]. potassium proton antiporter irreversible, periplasmatic, no gene assigned.
- potassium [extracellular space] <-> potassium [periplasm]. potassium diffusion extracellular to periplasm, no gene assigned.
- H+ [periplasm] + potassium [periplasm] + Zinc [cytosol] <-> H+ [cytosol] + potassium [cytosol] + Zinc [periplasm]. ZN2t4, periplasmatic, no gene assigned.
- Zinc [extracellular space] <-> Zinc [periplasm]. Zinc diffusion extracellular to periplasm, no gene assigned.
- L-cysteinylglycine [extracellular space] <-> L-cysteinylglycine [periplasm]. L-cysteinylglycine diffusion extracellular to periplasm, no gene assigned.
- ATP [cytosol] + L-cysteinylglycine [periplasm] + H2O [cytosol] -> ADP [cytosol] + L-cysteinylglycine [cytosol] + H+ [cytosol] + phosphate [cytosol]. L-cysteinylglycine transport via ABC system, periplasmatic, no gene assigned.
- Chloramphenicol [extracellular space] <-> Chloramphenicol [periplasm]. Chloramphenicol diffusion extracellular to periplasm, no gene assigned.
- Citrate [extracellular space] <-> Citrate [periplasm]. Citrate diffusion extracellular to periplasm, no gene assigned.
- Citrate [periplasm] + H+ [periplasm] -> Citrate [cytosol] + H+ [cytosol]. citrate transport in via proton symport, periplasmatic, no gene assigned.
- Chloride [extracellular space] <-> Chloride [periplasm]. Chloride diffusion extracellular to periplasm, no gene assigned.
- Chloride [periplasm] <-> Chloride [cytosol]. Major Facilitator(MFS) TCDB:2.A.1.14.6, periplasmatic, no gene assigned.
- CO2 [extracellular space] <-> CO2 [periplasm]. carbon dioxide diffusion extracellular to periplasm, no gene assigned.
- CO2 [periplasm] <-> CO2 [cytosol]. CO2 Transporter via Diffusion, periplasmatic, no gene assigned.
- Co2+ [extracellular space] <-> Co2+ [periplasm]. Co2+ diffusion extracellular to periplasm, no gene assigned.
- Co2+ [cytosol] <-> Co2+ [periplasm]. cobalt transport in/out via permease (no H+), periplasmatic, no gene assigned.
- cytosine [extracellular space] <-> cytosine [periplasm]. cytosine diffusion extracellular to periplasm, no gene assigned.
- cytosine [periplasm] + H+ [periplasm] -> cytosine [cytosol] + H+ [cytosol]. cytosine transport in via proton symport, periplasmatic, no gene assigned.
- Cu2+ [extracellular space] <-> Cu2+ [periplasm]. Cu2+ diffusion extracellular to periplasm, no gene assigned.
- ATP [cytosol] + Cu2+ [periplasm] + H2O [cytosol] -> ADP [cytosol] + Cu2+ [cytosol] + H+ [cytosol] + phosphate [cytosol]. Copper transport via ABC system, periplasmatic, no gene assigned.
- ATP [cytosol] + Cu2+ [cytosol] + H2O [cytosol] -> ADP [cytosol] + Cu2+ [periplasm] + H+ [cytosol] + phosphate [cytosol]. Copper export via ATPase, periplasmatic, no gene assigned.
- Cyanate [extracellular space] <-> Cyanate [periplasm]. Cyanate diffusion extracellular to periplasm, no gene assigned.
- Cyanate [periplasm] + H+ [periplasm] -> Cyanate [cytosol] + H+ [cytosol]. Cyanate transport via proton symport, periplasmatic, no gene assigned.
- Clonazepam [extracellular space] <-> Clonazepam [periplasm]. Clonazepam diffusion extracellular to periplasm, no gene assigned.
- ethanesulfonate [extracellular space] <-> ethanesulfonate [periplasm]. ethanesulfonate diffusion extracellular to periplasm, no gene assigned.
- ATP [cytosol] + ethanesulfonate [periplasm] + H2O [cytosol] -> ADP [cytosol] + ethanesulfonate [cytosol] + H+ [cytosol] + phosphate [cytosol]. ethanesulfonate transport via ABC system, periplasmatic, no gene assigned.
- 5-Fluorocytosine [extracellular space] <-> 5-Fluorocytosine [periplasm]. 5-Fluorocytosine diffusion extracellular to periplasm, no gene assigned.
- 5-Fluorocytosine [periplasm] <-> 5-Fluorocytosine [cytosol]. 5-fluorocytosine transport via Faciliated Diffusion, periplasmatic, no gene assigned.
- Fe2+ [extracellular space] <-> Fe2+ [periplasm]. Fe2+ diffusion extracellular to periplasm, no gene assigned.
- ATP [cytosol] + Fe2+ [periplasm] + H2O [cytosol] -> ADP [cytosol] + Fe2+ [cytosol] + H+ [cytosol] + phosphate [cytosol]. iron (II) transport via ABC system, periplasmatic, no gene assigned.
- Fe3+ [extracellular space] <-> Fe3+ [periplasm]. Fe3+ diffusion extracellular to periplasm, no gene assigned.
- ATP [cytosol] + Fe3+ [periplasm] + H2O [cytosol] -> ADP [cytosol] + Fe3+ [cytosol] + H+ [cytosol] + phosphate [cytosol]. iron (III) transport via ABC system, periplasmatic (EC 3.6.3.30), no gene assigned.
- Ferrichrome [extracellular space] <-> Ferrichrome [periplasm]. Ferrichrome diffusion extracellular to periplasm, no gene assigned.
- ATP [cytosol] + Ferrichrome [periplasm] + H2O [cytosol] -> ADP [cytosol] + Ferrichrome [cytosol] + H+ [cytosol] + phosphate [cytosol]. Ferrichrome transport via ABC module, periplasmatic (EC 3.6.3.34), no gene assigned.
- D-Fructose [extracellular space] <-> D-Fructose [periplasm]. D-Fructose diffusion extracellular to periplasm, no gene assigned.
- D-Fructose [periplasm] + Phosphoenolpyruvate [cytosol] -> D-Fructose 1-phosphate [cytosol] + Pyruvate [cytosol]. D-fructose transport via PEP:Pyr PTS, periplasmatic, no gene assigned.
- Fumarate [extracellular space] <-> Fumarate [periplasm]. Fumarate diffusion extracellular to periplasm, no gene assigned.
- Fumarate [periplasm] + H+ [periplasm] <-> Fumarate [cytosol] + H+ [cytosol]. fumarate reversible transport via symport, periplasmatic, no gene assigned.
- D-Galactonate [extracellular space] <-> D-Galactonate [periplasm]. D-Galactonate diffusion extracellular to periplasm, no gene assigned.
- D-Galactonate [periplasm] + H+ [periplasm] <-> D-Galactonate [cytosol] + H+ [cytosol]. D-galactonate transport via proton symport, reversible, periplasmatic, no gene assigned.
- galactitol [extracellular space] <-> galactitol [periplasm]. galactitol diffusion extracellular to periplasm, no gene assigned.
- galactitol [periplasm] + Phosphoenolpyruvate [cytosol] -> Galactitol 1-phosphate [cytosol] + Pyruvate [cytosol]. Galactitol transport via PEP:Pyr PTS, periplasmatic, no gene assigned.
- D-Glucosamine [extracellular space] <-> D-Glucosamine [periplasm]. D-Glucosamine diffusion extracellular to periplasm, no gene assigned.
- D-Glucosamine [periplasm] + Phosphoenolpyruvate [cytosol] -> D-Glucosamine 6-phosphate [cytosol] + Pyruvate [cytosol]. D-glucosamine transport via PEP:Pyr PTS, periplasmatic, no gene assigned.
- glycolaldehyde [extracellular space] <-> glycolaldehyde [periplasm]. glycolaldehyde diffusion extracellular to periplasm, no gene assigned.
- glycolaldehyde [periplasm] <-> glycolaldehyde [cytosol]. Glycoaldehydye reversible transport, periplasmatic, no gene assigned.
- D-gluconate [extracellular space] <-> D-gluconate [periplasm]. D-gluconate diffusion extracellular to periplasm, no gene assigned.
- D-gluconate [periplasm] + H+ [periplasm] <-> D-gluconate [cytosol] + H+ [cytosol]. D-gluconate transport via proton symport, reversible, periplasmatic, no gene assigned.
- D-glucose [extracellular space] <-> D-glucose [periplasm]. D-glucose diffusion extracellular to periplasm, no gene assigned.
- ATP [cytosol] + D-glucose [periplasm] + H2O [cytosol] -> ADP [cytosol] + D-glucose [cytosol] + H+ [cytosol] + phosphate [cytosol]. D-glucose transport via ABC system, periplasmatic (EC 3.6.3.17), no gene assigned.
- D-glucose [periplasm] + Phosphoenolpyruvate [cytosol] -> D-Glucose 6-phosphate [cytosol] + Pyruvate [cytosol]. D-glucose transport via PEP:Pyr PTS, periplasmatic, no gene assigned.
- L-glutamine [extracellular space] <-> L-glutamine [periplasm]. L-glutamine diffusion extracellular to periplasm, no gene assigned.
- ATP [cytosol] + L-glutamine [periplasm] + H2O [cytosol] -> ADP [cytosol] + L-glutamine [cytosol] + H+ [cytosol] + phosphate [cytosol]. L-glutamine transport via ABC system, periplasmatic (EC 3.6.3.21), no gene assigned.
- L-glutamate [extracellular space] <-> L-glutamate [periplasm]. L-glutamate diffusion extracellular to periplasm, no gene assigned.
- ATP [cytosol] + L-glutamate [periplasm] + H2O [cytosol] -> ADP [cytosol] + L-glutamate [cytosol] + H+ [cytosol] + phosphate [cytosol]. L-glutamate transport via ABC system, periplasmatic (EC 3.6.3.21), no gene assigned.
- L-glutamate [periplasm] + Sodium [periplasm] <-> L-glutamate [cytosol] + Sodium [cytosol]. Na+/glutamate symport (reversible), periplasmatic, no gene assigned.
- Glycyl-L-asparagine [extracellular space] <-> Glycyl-L-asparagine [periplasm]. Glycyl-L-asparagine diffusion extracellular to periplasm, no gene assigned.
- ATP [cytosol] + Glycyl-L-asparagine [periplasm] + H2O [cytosol] -> ADP [cytosol] + Glycyl-L-asparagine [cytosol] + H+ [cytosol] + phosphate [cytosol]. Glycyl-L-asparagine transport via ABC system, periplasmatic, no gene assigned.
- Glycyl-L-aspartate [extracellular space] <-> Glycyl-L-aspartate [periplasm]. Glycyl-L-aspartate diffusion extracellular to periplasm, no gene assigned.
- ATP [cytosol] + Glycyl-L-aspartate [periplasm] + H2O [cytosol] -> ADP [cytosol] + Glycyl-L-aspartate [cytosol] + H+ [cytosol] + phosphate [cytosol]. Glycyl-L-aspartate transport via ABC system, periplasmatic, no gene assigned.
- glycine betaine [extracellular space] <-> glycine betaine [periplasm]. glycine betaine diffusion extracellular to periplasm, no gene assigned.
- ATP [cytosol] + glycine betaine [periplasm] + H2O [cytosol] -> ADP [cytosol] + glycine betaine [cytosol] + H+ [cytosol] + phosphate [cytosol]. Glycine betaine transport via ABC system, periplasmatic, no gene assigned.
- Glycerol 3-phosphate [extracellular space] <-> Glycerol 3-phosphate [periplasm]. Glycerol 3-phosphate diffusion extracellular to periplasm, no gene assigned.
- ATP [cytosol] + Glycerol 3-phosphate [periplasm] + H2O [cytosol] -> ADP [cytosol] + Glycerol 3-phosphate [cytosol] + H+ [cytosol] + phosphate [cytosol]. sn-Glycerol 3-phosphate transport via ABC system, periplasmatic (EC 3.6.3.20), no gene assigned.
- Gly-Cys [extracellular space] <-> Gly-Cys [periplasm]. Gly-Cys diffusion extracellular to periplasm, no gene assigned.
- ATP [cytosol] + Gly-Cys [periplasm] + H2O [cytosol] -> ADP [cytosol] + Gly-Cys [cytosol] + H+ [cytosol] + phosphate [cytosol]. Gly-Cys ABC transporter, periplasmatic, no gene assigned.
- Glycyl-L-glutamine [extracellular space] <-> Glycyl-L-glutamine [periplasm]. Glycyl-L-glutamine diffusion extracellular to periplasm, no gene assigned.
- ATP [cytosol] + Glycyl-L-glutamine [periplasm] + H2O [cytosol] -> ADP [cytosol] + Glycyl-L-glutamine [cytosol] + H+ [cytosol] + phosphate [cytosol]. Glycyl-L-glutamine transport via ABC system, periplasmatic, no gene assigned.
- Glycyl-L-glutamate [extracellular space] <-> Glycyl-L-glutamate [periplasm]. Glycyl-L-glutamate diffusion extracellular to periplasm, no gene assigned.
- ATP [cytosol] + Glycyl-L-glutamate [periplasm] + H2O [cytosol] -> ADP [cytosol] + Glycyl-L-glutamate [cytosol] + H+ [cytosol] + phosphate [cytosol]. Glycyl-L-glutamate transport via ABC system, periplasmatic, no gene assigned.